One subsystem of iSynCJ816_STAR (GabYvonDurocher/etcGEMs), a genome-scale metabolic model of an organism or community that the file does not name: 3 reactions and 2 genes.
The model file names no subsystems; reactions are grouped by the subsystem or pathway that their identifiers have in BiGG, VMH, KEGG or MetaCyc, so a group may be only a fragment of its pathway.

- H+ [cytosol] + Lipoamide C8H15NOS2 [cytosol] + Pyruvate [cytosol] + 0.0206415 prot_pool pseudometabolite for unmeasured proteins [autoPACMEN] => S-Acetyldihydrolipoamide [cytosol] + CO2 [cytosol]. Pyruvate dehydrogenase (lipoamide) (EC 1.2.4.1), encoded by SGL_RS06345. MetaNetX MNXR102427.
- S-Acetyldihydrolipoamide [cytosol] + Coenzyme A [cytosol] + 0.00519125 prot_pool pseudometabolite for unmeasured proteins [autoPACMEN] => Acetyl-CoA [cytosol] + Dihydrolipoamide C8H17NOS2 [cytosol]. Pyruvate dehydrogenase (dihydrolipoamide) reversible (EC 2.3.1.168, 2.3.1.12), encoded by SGL_RS12465. MetaNetX MNXR102430.
- Acetyl-CoA [cytosol] + Dihydrolipoamide C8H17NOS2 [cytosol] + 0.00519125 prot_pool pseudometabolite for unmeasured proteins [autoPACMEN] => S-Acetyldihydrolipoamide [cytosol] + Coenzyme A [cytosol]. Pyruvate dehydrogenase (dihydrolipoamide) reversible (EC 2.3.1.168, 2.3.1.12), encoded by SGL_RS12465. MetaNetX MNXR102430.

Subsystem: Gluconeogenesis